Model Exported from COBRA Toolbox (emilpaulitz/PCM): fatty acid synthesis
Organism: an organism or community that the file does not name
42 reactions and 21 genes.

1. A-CoA carboxylase (ACoAC_h), EC 6.4.1.2
   Adenosine 5-triphosphate + [FA0705] CoA 2:0 [Acetyl coenzyme A] + Bicarbonate => Adenosine 5-diphosphate + Orthophosphate + H+, proton + [FA0705] CoA 3:1;O2 [Malonyl-Coenzyme A]  (chloroplast)
   Genes: (AtCg00500 and ATws_4_2G36630 and ATws_4_5G23190 and ATws_4_5G35430) or (AtCg00500 and ATws_4_2G36630 and ATws_4_5G24020 and ATws_4_5G35430)

2. enoyl-(acyl carrier protein) reductase (ENR_NADH_h1), EC 1.3.1.9
   NADH + H+, proton + [FA0706] 4:1(2E)-acp [But-2-enoyl-(acyl-carrier-protein)] => NAD+ + [FA0706] 4:0-acp [Butyryl-(acyl-carrier-protein)]  (chloroplast)

3. ketoacyl-(ACP) synthase I (KASI_h1), EC 2.3.1.41
   H+, proton + Malonyl-acyl-carrier-protein + [FA0706] 4:0-acp [Butyryl-(acyl-carrier-protein)] => CO2, carbon dioxide + holo-[acyl-carrier-protein] + [FA0706] 6:1;O-acp [3-Oxohexanoyl-(acyl-carrier-protein)]  (chloroplast)
   Genes: ATws_4_5G45190
   Evidence: PMID 21081696

4. malonyl-CoA:[acyl-carrier-protein] S-malonyltransferase (R01626), EC 2.3.1.39, 2.3.1.85, 2.3.1.86, 2.3.1.-
   [FA0705] CoA 3:1;O2 [Malonyl-Coenzyme A] + holo-[acyl-carrier-protein] <=> CoA + Malonyl-acyl-carrier-protein  (chloroplast)
   Genes: ATws_4_2G29080

5. ketoacyl-(ACP) synthase I (KASI_h2), EC 2.3.1.41
   H+, proton + Malonyl-acyl-carrier-protein + [FA0706] 6:0-acp [Hexanoyl-(acyl-carrier-protein)] => CO2, carbon dioxide + holo-[acyl-carrier-protein] + [FA0706] 8:1;O-acp [3-Oxooctanoyl-(acyl-carrier-protein)]  (chloroplast)
   Genes: ATws_4_5G45190
   Evidence: PMID 21081696

6. decanoyl-[acyl-carrier protein] hydrolase (R08158), EC 3.1.2.21
   H2O, water + [FA0706] 10:0-acp [Decanoyl-(acyl-carrier-protein)] <=> H+, proton + holo-[acyl-carrier-protein] + Decanoic acid  (chloroplast)

7. enoyl-(acyl carrier protein) reductase (ENR_NADH_h2), EC 1.3.1.9
   NADH + H+, proton + [FA0706] 6:1(2E)-acp [trans-Hex-2-enoyl-(acyl-carrier-protein)] => NAD+ + [FA0706] 6:0-acp [Hexanoyl-(acyl-carrier-protein)]  (chloroplast)

8. enoyl-(acyl carrier protein) reductase (ENR_NADH_h3), EC 1.3.1.9
   NADH + H+, proton + [FA0706] 8:1(2E)-acp [trans-Oct-2-enoyl-(acyl-carrier-protein)] => NAD+ + [FA0706] 8:0-acp [Octanoyl-(acyl-carrier-protein)]  (chloroplast)

9. ketoacyl-(ACP) synthase I (KASI_h3), EC 2.3.1.41
   H+, proton + Malonyl-acyl-carrier-protein + [FA0706] 8:0-acp [Octanoyl-(acyl-carrier-protein)] => CO2, carbon dioxide + holo-[acyl-carrier-protein] + [FA0706] 10:1;O-acp [3-Oxodecanoyl-(acyl-carrier-protein)]  (chloroplast)
   Genes: ATws_4_5G45190
   Evidence: PMID 21081696

10. dodecanoyl-[acyl-carrier-protein] hydrolase (R04014), EC 3.1.2.21
   H2O, water + [FA0706] 12:0-acp [Lauroyl-(acyl-carrier-protein)] <=> H+, proton + holo-[acyl-carrier-protein] + Dodecanoic acid  (chloroplast)
   Genes: At3g25110 or At4g13050

11. enoyl-(acyl carrier protein) reductase (ENR_NADH_h4), EC 1.3.1.9
   NADH + H+, proton + [FA0706] 10:1(2E)-acp [10:1(2E)-acp [trans-Dec-2-enoyl-(acyl-carrier-protein)]] => NAD+ + [FA0706] 10:0-acp [Decanoyl-(acyl-carrier-protein)]  (chloroplast)

12. ketoacyl-(ACP) synthase I (KASI_h4), EC 2.3.1.41
   H+, proton + Malonyl-acyl-carrier-protein + [FA0706] 10:0-acp [Decanoyl-(acyl-carrier-protein)] => CO2, carbon dioxide + holo-[acyl-carrier-protein] + [FA0706] 12:1;O-acp [3-Oxododecanoyl-(acyl-carrier-protein)]  (chloroplast)
   Genes: ATws_4_5G45190
   Evidence: PMID 21081696

13. octanoyl-[acyl-carrier protein] hydrolase (R08157), EC 3.1.2.21
   H2O, water + [FA0706] 8:0-acp [Octanoyl-(acyl-carrier-protein)] <=> holo-[acyl-carrier-protein] + Octanoic acid  (chloroplast)

14. 3-oxoacyl-(acyl-carrier-protein) reductase (KAR_h5), EC 1.1.1.100
   NADPH + H+, proton + [FA0706] 12:1;O-acp [3-Oxododecanoyl-(acyl-carrier-protein)] => NADP+ + [FA0706] 12:0;O-acp [(R)-3-Hydroxydodecanoyl-(acyl-carrier-protein)]  (chloroplast)
   Genes: ATws_4_1G32740

15. 3-hydroxyacyl-(acyl-carrier-protein) dehydratase (HAD_h5), EC 4.2.1.59
   [FA0706] 12:0;O-acp [(R)-3-Hydroxydodecanoyl-(acyl-carrier-protein)] => H2O, water + [FA0706] 12:1(2E)-acp [trans-Dodec-2-enoyl-(acyl-carrier-protein)]  (chloroplast)
   Genes: ATws_4_2G21920 or ATws_4_5G18440
   Evidence: PMID 19101548

16. acyl-ACP Thioesterase (FAT_h1), EC 3.1.2.14
   H2O, water + [FA0706] 16:0-acp [Hexadecanoyl-[acyl-carrier-protein]] => H+, proton + holo-[acyl-carrier-protein] + [FA0101] FA 16:0  (chloroplast)
   Genes: ATws_4_1G17440
   Evidence: PMID 12061798

17. enoyl-(acyl carrier protein) reductase (ENR_NADH_h5), EC 1.3.1.9
   NADH + H+, proton + [FA0706] 12:1(2E)-acp [trans-Dodec-2-enoyl-(acyl-carrier-protein)] => NAD+ + [FA0706] 12:0-acp [Lauroyl-(acyl-carrier-protein)]  (chloroplast)

18. ketoacyl-(ACP) synthase I (KASI_h5), EC 2.3.1.41
   H+, proton + Malonyl-acyl-carrier-protein + [FA0706] 12:0-acp [Lauroyl-(acyl-carrier-protein)] => CO2, carbon dioxide + holo-[acyl-carrier-protein] + [FA0706] 14:1;O-acp [3-Oxotetradecanoyl-(acyl-carrier-protein)]  (chloroplast)
   Genes: ATws_4_5G45190
   Evidence: PMID 21081696

19. 3-oxoacyl-(acyl-carrier-protein) reductase (KAR_h6), EC 1.1.1.100
   NADPH + H+, proton + [FA0706] 14:1;O-acp [3-Oxotetradecanoyl-(acyl-carrier-protein)] => NADP+ + [FA0706] 14:0;O-acp [(3R)-3-Hydroxytetradecanoyl-(acyl-carrier-protein)]  (chloroplast)
   Genes: ATws_4_1G32740

20. 3-hydroxyacyl-(acyl-carrier-protein) dehydratase (HAD_h6), EC 4.2.1.59
   [FA0706] 14:0;O-acp [(3R)-3-Hydroxytetradecanoyl-(acyl-carrier-protein)] => H2O, water + [FA0706] 14:1(2E)-acp [trans-Tetradec-2-enoyl-(acyl-carrier-protein)]  (chloroplast)
   Genes: ATws_4_2G21920 or ATws_4_5G18440
   Evidence: PMID 19101548

21. acyl-ACP Thioesterase (FAT_h2), EC 3.1.2.14
   H2O, water + [FA0706] 18:0-acp [Stearoyl-(acyl-carrier-protein)] => H+, proton + holo-[acyl-carrier-protein] + [FA0101] FA 18:0  (chloroplast)
   Genes: ATws_4_1G17440
   Evidence: PMID 12061798

22. enoyl-(acyl carrier protein) reductase (ENR_NADH_h6), EC 1.3.1.9
   NADH + H+, proton + [FA0706] 14:1(2E)-acp [trans-Tetradec-2-enoyl-(acyl-carrier-protein)] => NAD+ + [FA0706] 14:0-acp [Tetradecanoyl-(acyl-carrier-protein)]  (chloroplast)

23. ketoacyl-(ACP) synthase I (KASI_h6), EC 2.3.1.41
   H+, proton + Malonyl-acyl-carrier-protein + [FA0706] 14:0-acp [Tetradecanoyl-(acyl-carrier-protein)] => CO2, carbon dioxide + holo-[acyl-carrier-protein] + [FA0706] 16:1;O-acp [3-Oxohexadecanoyl-(acyl-carrier-protein)]  (chloroplast)
   Genes: ATws_4_5G45190
   Evidence: PMID 21081696

24. 3-oxoacyl-(acyl-carrier-protein) reductase (KAR_h7), EC 1.1.1.100
   NADPH + H+, proton + [FA0706] 16:1;O-acp [3-Oxohexadecanoyl-(acyl-carrier-protein)] => NADP+ + [FA0706] 16:0;O-acp [(3R)-3-Hydroxypalmitoyl-(acyl-carrier-protein)]  (chloroplast)
   Genes: ATws_4_1G32740

25. 3-hydroxyacyl-(acyl-carrier-protein) dehydratase (HAD_h7), EC 4.2.1.59
   [FA0706] 16:0;O-acp [(3R)-3-Hydroxypalmitoyl-(acyl-carrier-protein)] => H2O, water + [FA0706] 16:1(2E)-acp [trans-Hexadec-2-enoyl-(acyl-carrier-protein)]  (chloroplast)
   Genes: ATws_4_2G21920 or ATws_4_5G18440
   Evidence: PMID 19101548

26. acyl-ACP Thioesterase (FAT_h3), EC 3.1.2.14
   H2O, water + [FA0706] 18:1(9Z)-acp [Oleoyl-(acyl-carrier-protein)] => H+, proton + holo-[acyl-carrier-protein] + [FA0101] FA 18:1(9Z)  (chloroplast)
   Genes: ATws_4_1G17440
   Evidence: PMID 12061798

27. enoyl-(acyl carrier protein) reductase (ENR_NADH_h7), EC 1.3.1.9
   NADH + H+, proton + [FA0706] 16:1(2E)-acp [trans-Hexadec-2-enoyl-(acyl-carrier-protein)] => NAD+ + [FA0706] 16:0-acp [Hexadecanoyl-[acyl-carrier-protein]]  (chloroplast)

28. ketoacyl-(ACP) synthase II (KASII_h), EC 2.3.1.179
   H+, proton + Malonyl-acyl-carrier-protein + [FA0706] 16:0-acp [Hexadecanoyl-[acyl-carrier-protein]] => CO2, carbon dioxide + holo-[acyl-carrier-protein] + [FA0706] 18:1;O-acp [3-Oxostearoyl-(acyl-carrier-protein)]  (chloroplast)

29. 3-oxoacyl-(acyl-carrier-protein) reductase (KAR_h8), EC 1.1.1.100
   NADPH + H+, proton + [FA0706] 18:1;O-acp [3-Oxostearoyl-(acyl-carrier-protein)] => NADP+ + [FA0706] 18:0;O-acp [(R)-3-Hydroxyoctadecanoyl-(acyl-carrier-protein)]  (chloroplast)
   Genes: ATws_4_1G32740

30. 3-hydroxyacyl-(acyl-carrier-protein) dehydratase (HAD_h8), EC 4.2.1.59
   [FA0706] 18:0;O-acp [(R)-3-Hydroxyoctadecanoyl-(acyl-carrier-protein)] => H2O, water + [FA0706] 18:1(2E)-acp [trans-Octadec-2-enoyl-(acyl-carrier-protein)]  (chloroplast)
   Genes: ATws_4_2G21920 or ATws_4_5G18440
   Evidence: PMID 19101548

31. tetradecanoyl-[acyl-carrier protein] hydrolase (R08159), EC 3.1.2.14
   H2O, water + [FA0706] 14:0-acp [Tetradecanoyl-(acyl-carrier-protein)] => holo-[acyl-carrier-protein] + Tetradecanoic acid  (chloroplast)
   Genes: At3g25110 or At4g13050
   Note: Imported from aragem model, gpr from Uniprot

32. enoyl-(acyl carrier protein) reductase (ENR_NADH_h8), EC 1.3.1.9
   NADH + H+, proton + [FA0706] 18:1(2E)-acp [trans-Octadec-2-enoyl-(acyl-carrier-protein)] => NAD+ + [FA0706] 18:0-acp [Stearoyl-(acyl-carrier-protein)]  (chloroplast)

33. stearoyl-(acyl-carrier-protein) 9-desaturase (SAD_h), EC 1.14.19.2
   O2, oxygen + 2 H+, proton + 2 Reduced ferredoxin + [FA0706] 18:0-acp [Stearoyl-(acyl-carrier-protein)] => 2 H2O, water + 2 Oxidized ferredoxin + [FA0706] 18:1(9Z)-acp [Oleoyl-(acyl-carrier-protein)]  (chloroplast)
   Genes: ATws_4_1G42760 or ATws_4_2G42280 or ATws_4_3G11690 or ATws_4_3G11700 or ATws_4_3G11710 or ATws_4_5G23880 or ATws_4_5G23890
   Evidence: PMID 17072561

34. 3-oxoacyl-(acyl-carrier-protein) reductase (KAR_h1), EC 1.1.1.100
   NADPH + H+, proton + [FA0706] 4:0-acp [Acetoacetyl-(acyl-carrier-protein)] => NADP+ + [FA0706] 4:0;3OH-acp [(3R)-3-Hydroxybutanoyl-(acyl-carrier-protein)]  (chloroplast)
   Genes: ATws_4_1G32740

35. 3-hydroxyacyl-(acyl-carrier-protein) dehydratase (HAD_h1), EC 4.2.1.59
   [FA0706] 4:0;3OH-acp [(3R)-3-Hydroxybutanoyl-(acyl-carrier-protein)] => H2O, water + [FA0706] 4:1(2E)-acp [But-2-enoyl-(acyl-carrier-protein)]  (chloroplast)
   Genes: ATws_4_2G21920 or ATws_4_5G18440
   Evidence: PMID 19101548

36. 3-oxoacyl-(acyl-carrier-protein) reductase (KAR_h2), EC 1.1.1.100
   NADPH + H+, proton + [FA0706] 6:1;O-acp [3-Oxohexanoyl-(acyl-carrier-protein)] => NADP+ + [FA0706] 6:0;O-acp [(R)-3-Hydroxyhexanoyl-(acyl-carrier-protein)]  (chloroplast)
   Genes: ATws_4_1G32740

37. 3-hydroxyacyl-(acyl-carrier-protein) dehydratase (HAD_h2), EC 4.2.1.59
   [FA0706] 6:0;O-acp [(R)-3-Hydroxyhexanoyl-(acyl-carrier-protein)] => H2O, water + [FA0706] 6:1(2E)-acp [trans-Hex-2-enoyl-(acyl-carrier-protein)]  (chloroplast)
   Genes: ATws_4_2G21920 or ATws_4_5G18440
   Evidence: PMID 19101548

38. 3-oxoacyl-(acyl-carrier-protein) reductase (KAR_h3), EC 1.1.1.100
   NADPH + H+, proton + [FA0706] 8:1;O-acp [3-Oxooctanoyl-(acyl-carrier-protein)] => NADP+ + [FA0706] 8:1;O-acp [(3R)-3-Hydroxyoctanoyl-(acyl-carrier-protein)]  (chloroplast)
   Genes: ATws_4_1G32740

39. 3-hydroxyacyl-(acyl-carrier-protein) dehydratase (HAD_h3), EC 4.2.1.59
   [FA0706] 8:1;O-acp [(3R)-3-Hydroxyoctanoyl-(acyl-carrier-protein)] => H2O, water + [FA0706] 8:1(2E)-acp [trans-Oct-2-enoyl-(acyl-carrier-protein)]  (chloroplast)
   Genes: ATws_4_2G21920 or ATws_4_5G18440
   Evidence: PMID 19101548

40. 3-oxoacyl-(acyl-carrier-protein) reductase (KAR_h4), EC 1.1.1.100
   NADPH + H+, proton + [FA0706] 10:1;O-acp [3-Oxodecanoyl-(acyl-carrier-protein)] => NADP+ + [FA0706] 10:0;O-acp [(R)-3-Hydroxydecanoyl-(acyl-carrier-protein)]  (chloroplast)
   Genes: ATws_4_1G32740

41. 3-hydroxyacyl-(acyl-carrier-protein) dehydratase (HAD_h4), EC 4.2.1.59
   [FA0706] 10:0;O-acp [(R)-3-Hydroxydecanoyl-(acyl-carrier-protein)] => H2O, water + [FA0706] 10:1(2E)-acp [10:1(2E)-acp [trans-Dec-2-enoyl-(acyl-carrier-protein)]]  (chloroplast)
   Genes: ATws_4_2G21920 or ATws_4_5G18440
   Evidence: PMID 19101548

42. ketoacyl-(ACP) synthase III (KASIII_h), EC 2.3.1.180
   [FA0705] CoA 2:0 [Acetyl coenzyme A] + H+, proton + Malonyl-acyl-carrier-protein => CoA + CO2, carbon dioxide + [FA0706] 4:0-acp [Acetoacetyl-(acyl-carrier-protein)]  (chloroplast)
   Genes: ATws_4_1G55920
   Evidence: PMID 20547590

Genes: ATws_4_2G29080, AtCg00500, ATws_4_2G36630, ATws_4_5G23190, ATws_4_5G35430, ATws_4_5G24020, ATws_4_1G17440, ATws_4_2G21920, ATws_4_5G18440, ATws_4_1G32740, ATws_4_5G45190, ATws_4_1G55920, ATws_4_1G42760, ATws_4_2G42280, ATws_4_3G11690, ATws_4_3G11700, ATws_4_3G11710, ATws_4_5G23880, ATws_4_5G23890, At3g25110, At4g13050